Protein export - Rickettsia prowazekii BuV67-CWPP
KEGG pathway rpo03060
Organism: Rickettsia prowazekii BuV67-CWPP (Prokaryotes > Bacteria > Alphaproteobacteria > Rickettsia)
The steps and any description are KEGG's general ones. This genome's genes are matched to them by orthology.
Class: Genetic Information Processing > Folding, sorting and degradation

The protein export is the active transport of proteins from the cytoplasm to the exterior of the cell, or to the periplasmic compartment in Gram-negative bacteria. The sec dependent pathway is the general protein export system that transports newly synthesized proteins into or across the cell membrane. The translocation channel is formed from a conserved trimeric membrane protein complex, called the Sec61/SecY complex. The twin-arginine translocation (Tat) pathway is another protein transport system that transports folded proteins in bacteria, archaea, and chloroplasts. Many Tat systems comprise three functionally different membrane proteins, TatA, TatB, and TatC, but TatA and TatE seem to have overlapping functions, with TatA having by far the more important role.

Genes:
* secY (MA1_03065): preprotein translocase subunit SecY [K03076]
* secE (MA1_00640): preprotein translocase subunit SecE [K03073]
* secG (MA1_00375): preprotein translocase subunit SecG [K03075]
* secD (MA1_02800): preprotein translocase subunit SecD [K03072]
* secF (MA1_00545): preprotein translocase subunit SecF [K03074]
* yajC (MA1_02795): preprotein translocase subunit YajC [K03210]
* MA1_00225: membrane protein insertase [K03217]
* MA1_02755: preprotein translocase subunit SecA [K03070; EC 7.4.2.8]
* MA1_00335: preprotein translocase subunit SecB [K03071]
* MA1_00835: signal recognition particle protein [K03106; EC 3.6.5.4]
* MA1_03750: signal recognition particle-docking protein FtsY [K03110]
* tatA (MA1_03615): twin arginine translocase protein A [K03116]
* MA1_03785: Sec-independent protein translocase protein TatC [K03118]
* MA1_00555: signal peptidase I [K03100; EC 3.4.21.89]
* lspA (MA1_01980): lipoprotein signal peptidase [K03101; EC 3.4.23.36]
